One subsystem of BiGGr 562_58215, a genome-scale metabolic model of Escherichia coli (genome 562.58215): 8 reactions and 12 genes.
The model file names no subsystems; reactions are grouped by the subsystem or pathway that their identifiers have in BiGG, VMH, KEGG or MetaCyc, so a group may be only a fragment of its pathway.

1. alanine racemase, EC 5.1.1.1
   L-alanine ⇌ D-alanine  (cytosol)
   Genes: MILNIBAC_00966 or MILNIBAC_02454

2. L-alanine transaminase, EC 2.6.1.2
   2-oxoglutarate(2-) + L-alanine ⇌ L-glutamate(1-) + pyruvate  (cytosol)
   Genes: MILNIBAC_04224 or MILNIBAC_04147

3. aspartate transaminase, EC 2.6.1.1
   2-oxoglutarate(2-) + L-aspartate(1-) ⇌ L-glutamate(1-) + oxaloacetate(2-)  (cytosol)
   Genes: MILNIBAC_01261 or MILNIBAC_02453

4. L-asparaginase, EC 3.5.1.1, 3.5.1.38, 3.5.5.4
   L-asparagine + H2O → L-aspartate(1-) + ammonium  (periplasm)
   Genes: MILNIBAC_03581

5. L-aspartase, EC 4.3.1.1
   L-aspartate(1-) → fumarate(2-) + ammonium  (cytosol)
   Genes: MILNIBAC_02370

6. L-asparaginase, EC 3.5.1.1, 3.5.1.38, 3.5.5.4
   L-asparagine + H2O → L-aspartate(1-) + ammonium  (cytosol)
   Genes: MILNIBAC_00372 or MILNIBAC_01362

7. asparagine synthetase, EC 6.3.1.1, 6.3.5.4
   L-aspartate(1-) + ATP(4-) + ammonium → adenosine 5'-monophosphate(2-) + L-asparagine + hydron + diphosphate(3-)  (cytosol)
   Genes: MILNIBAC_02779 or MILNIBAC_01517

8. asparagine synthase (glutamine-hydrolysing), EC 6.3.5.4
   L-aspartate(1-) + ATP(4-) + L-glutamine + H2O → adenosine 5'-monophosphate(2-) + L-asparagine + L-glutamate(1-) + hydron + diphosphate(3-)  (cytosol)
   Genes: MILNIBAC_01517

Subsystem: Alanine and Aspartate Metabolism